AGORA2 Citrobacter freundii GTC 09479: Transport, periplasmatic (part 1 of 3)
Organism: Citrobacter freundii GTC 09479
470 reactions.

reaction | equation | compartment | EC | gene rule | PMID
(S)-propane-1,2-diol diffusion extracellular to periplasm | (S)-propane-1,2-diol [extracellular space] <-> (S)-propane-1,2-diol [periplasm] | several | - | - | -
S-Propane-1,2-diol facilitated transport, periplasmatic | (S)-propane-1,2-diol [periplasm] <-> (S)-propane-1,2-diol [cytosol] | several | - | - | -
2-Dehydro-3-deoxy-D-gluconate diffusion extracellular to periplasm | 2-Dehydro-3-deoxy-D-gluconate [extracellular space] <-> 2-Dehydro-3-deoxy-D-gluconate [periplasm] | several | - | - | -
2-dehydro-3-deoxy-D-gluconate transport via proton symport, reversible, periplasmatic | 2-Dehydro-3-deoxy-D-gluconate [periplasm] + proton [periplasm] <-> 2-Dehydro-3-deoxy-D-gluconate [cytosol] + proton [cytosol] | several | - | - | -
2-Demethylmenaquinone 8 diffusion extracellular to periplasm | 2-Demethylmenaquinone 8 [extracellular space] <-> 2-Demethylmenaquinone 8 [periplasm] | several | - | - | -
2-Demethylmenaquinone 8 uptake via ABC transporter, periplasmatic | 2-Demethylmenaquinone 8 [periplasm] + ATP [cytosol] + Water [cytosol] -> 2-Demethylmenaquinone 8 [cytosol] + ADP [cytosol] + proton [cytosol] + hydrogenphosphate [cytosol] | several | - | - | -
L-dopa diffusion extracellular to periplasm | L-dopa [extracellular space] <-> L-dopa [periplasm] | several | - | - | -
L-Dopa/Dopamine antiport, periplasmatic | L-dopa [periplasm] + Dopamine [cytosol] <-> L-dopa [cytosol] + Dopamine [periplasm] | several | - | - | -
Dopamine diffusion extracellular to periplasm | Dopamine [extracellular space] <-> Dopamine [periplasm] | several | - | - | -
4-Aminobutanoate diffusion extracellular to periplasm | 4-Aminobutanoate [extracellular space] <-> 4-Aminobutanoate [periplasm] | several | - | - | -
Transport of 4-Aminobutyrate  via Proton Symport, Reversible, periplasmatic | 4-Aminobutanoate [periplasm] + proton [periplasm] <-> 4-Aminobutanoate [cytosol] + proton [cytosol] | several | - | - | -
5-aminosalicylic acid (Mesalamine) diffusion extracellular to periplasm | 5-Aminosalicylic Acid (Mesalamine) [extracellular space] <-> 5-Aminosalicylic Acid (Mesalamine) [periplasm] | several | - | - | -
5-aminosalicylic acid permease, periplasmatic | 5-Aminosalicylic Acid (Mesalamine) [periplasm] <-> 5-Aminosalicylic Acid (Mesalamine) [cytosol] | several | - | - | -
5-Fluorouracil diffusion extracellular to periplasm | 5-Fluorouracil [extracellular space] <-> 5-Fluorouracil [periplasm] | several | - | - | -
5-Fluorouracil transport via Faciliated Diffusion, periplasmatic | 5-Fluorouracil [periplasm] <-> 5-Fluorouracil [cytosol] | several | - | - | -
7-Aminoclonazepam diffusion extracellular to periplasm | 7-Aminoclonazepam [extracellular space] <-> 7-Aminoclonazepam [periplasm] | several | - | - | -
N-Acetyl-5-Aminosalicylic Acid permease, periplasmatic | N-Acetyl-5-Aminosalicylic Acid [cytosol] <-> N-Acetyl-5-Aminosalicylic Acid [periplasm] | several | - | - | -
N-Acetyl-5-Aminosalicylic Acid diffusion extracellular to periplasm | N-Acetyl-5-Aminosalicylic Acid [extracellular space] <-> N-Acetyl-5-Aminosalicylic Acid [periplasm] | several | - | - | -
acetoacetate diffusion extracellular to periplasm | Acetoacetate [extracellular space] <-> Acetoacetate [periplasm] | several | - | - | -
Acetoacetate Transport via Proton Symport, periplasmatic | Acetoacetate [periplasm] + proton [periplasm] <-> Acetoacetate [cytosol] + proton [cytosol] | several | - | - | -
acetaldehyde diffusion extracellular to periplasm | Acetaldehyde [extracellular space] <-> Acetaldehyde [periplasm] | several | - | - | -
Acetaldehyde Reversible Transport, periplasmatic | Acetaldehyde [periplasm] <-> Acetaldehyde [cytosol] | several | - | - | -
N-acetyl-D-glucosamine diffusion extracellular to periplasm | N-acetyl-D-glucosamine [extracellular space] <-> N-acetyl-D-glucosamine [periplasm] | several | - | - | -
N-acetylglucosamine transport via proton symport irreversible, periplasmatic | N-acetyl-D-glucosamine [periplasm] + proton [periplasm] -> N-acetyl-D-glucosamine [cytosol] + proton [cytosol] | several | - | - | -
N-Acetyl-D-glucosamine transport via PEP:Pyr PTS, periplasmatic | N-acetyl-D-glucosamine [periplasm] + Phosphoenolpyruvate [cytosol] -> N-acetyl-D-glucosamine 6-phosphate(2-) [cytosol] + Pyruvate [cytosol] | several | - | - | -
Transport of Pyruvate Reversible via Proton Symport, periplasmatic | proton [periplasm] + Pyruvate [periplasm] <-> proton [cytosol] + Pyruvate [cytosol] | several | - | - | -
N-Acetylisoniazid permease, periplasmatic | N-Acetylisoniazid [cytosol] <-> N-Acetylisoniazid [periplasm] | several | - | - | -
N-Acetylisoniazid diffusion extracellular to periplasm | N-Acetylisoniazid [extracellular space] <-> N-Acetylisoniazid [periplasm] | several | - | - | -
cis-Aconitate diffusion extracellular to periplasm | cis-Aconitate [extracellular space] <-> cis-Aconitate [periplasm] | several | - | - | -
cis-Aconitate transport via proton symport irreversible, periplasmatic | cis-Aconitate [periplasm] + proton [periplasm] -> cis-Aconitate [cytosol] + proton [cytosol] | several | - | - | -
acetate diffusion extracellular to periplasm | Acetate [extracellular space] <-> Acetate [periplasm] | several | - | - | -
acetate transporter, periplasmatic | Acetate [periplasm] <-> Acetate [cytosol] | several | - | - | -
Adenine diffusion extracellular to periplasm | Adenine [extracellular space] <-> Adenine [periplasm] | several | - | - | -
Adenosine diffusion extracellular to periplasm | Adenosine [extracellular space] <-> Adenosine [periplasm] | several | - | - | -
Adenosine Transport Cnt3, periplasmatic | Adenosine [periplasm] + proton [periplasm] <-> Adenosine [cytosol] + proton [cytosol] | several | - | - | -
Adenosylcobalamin diffusion extracellular to periplasm | Adenosylcobalamin [extracellular space] <-> Adenosylcobalamin [periplasm] | several | - | - | -
Adenosylcobalamin transport via ABC system, periplasmatic | Adenosylcobalamin [periplasm] + ATP [cytosol] + Water [cytosol] -> Adenosylcobalamin [cytosol] + ADP [cytosol] + proton [cytosol] + hydrogenphosphate [cytosol] | several | - | - | -
2-Oxoglutarate diffusion extracellular to periplasm | 2-Oxoglutarate [extracellular space] <-> 2-Oxoglutarate [periplasm] | several | - | - | -
2-oxoglutarate reversible transport via symport, periplasmatic | 2-Oxoglutarate [periplasm] + proton [periplasm] <-> 2-Oxoglutarate [cytosol] + proton [cytosol] | several | - | - | -
L-alanyl-L-aspartate diffusion extracellular to periplasm | L-alanyl-L-aspartate [extracellular space] <-> L-alanyl-L-aspartate [periplasm] | several | - | - | -
L-alanyl-L-aspartate transport via ABC system, periplasmatic | L-alanyl-L-aspartate [periplasm] + ATP [cytosol] + Water [cytosol] -> ADP [cytosol] + L-alanyl-L-aspartate [cytosol] + proton [cytosol] + hydrogenphosphate [cytosol] | several | - | - | -
L-alanyl-L-glutamine diffusion extracellular to periplasm | L-alanyl-L-glutamine [extracellular space] <-> L-alanyl-L-glutamine [periplasm] | several | - | - | -
L-alanyl-L-glutamine transport via ABC system, periplasmatic | L-alanyl-L-glutamine [periplasm] + ATP [cytosol] + Water [cytosol] -> ADP [cytosol] + L-alanyl-L-glutamine [cytosol] + proton [cytosol] + hydrogenphosphate [cytosol] | several | - | - | -
L-alanyl-L-glutamate diffusion extracellular to periplasm | L-alanyl-L-glutamate [extracellular space] <-> L-alanyl-L-glutamate [periplasm] | several | - | - | -
L-alanyl-L-glutamate transport via ABC system, periplasmatic | L-alanyl-L-glutamate [periplasm] + ATP [cytosol] + Water [cytosol] -> ADP [cytosol] + L-alanyl-L-glutamate [cytosol] + proton [cytosol] + hydrogenphosphate [cytosol] | several | - | - | -
L-alanylglycine diffusion extracellular to periplasm | L-alanylglycine [extracellular space] <-> L-alanylglycine [periplasm] | several | - | - | -
L-alanylglycine transport via ABC system, periplasmatic | L-alanylglycine [periplasm] + ATP [cytosol] + Water [cytosol] -> ADP [cytosol] + L-alanylglycine [cytosol] + proton [cytosol] + hydrogenphosphate [cytosol] | several | - | - | -
L-alanyl-L-histidine diffusion extracellular to periplasm | L-alanyl-L-histidine [extracellular space] <-> L-alanyl-L-histidine [periplasm] | several | - | - | -
L-alanyl-L-histidine transport via ABC system, periplasmatic | L-alanyl-L-histidine [periplasm] + ATP [cytosol] + Water [cytosol] -> ADP [cytosol] + L-alanyl-L-histidine [cytosol] + proton [cytosol] + hydrogenphosphate [cytosol] | several | - | - | -
L-alanyl-L-leucine diffusion extracellular to periplasm | L-alanyl-L-leucine [extracellular space] <-> L-alanyl-L-leucine [periplasm] | several | - | - | -
L-alanyl-L-leucine transport via ABC system, periplasmatic | L-alanyl-L-leucine [periplasm] + ATP [cytosol] + Water [cytosol] -> ADP [cytosol] + L-alanyl-L-leucine [cytosol] + proton [cytosol] + hydrogenphosphate [cytosol] | several | - | - | -
L-alanyl-L-threonine diffusion extracellular to periplasm | L-alanyl-L-threonine [extracellular space] <-> L-alanyl-L-threonine [periplasm] | several | - | - | -
L-alanyl-L-threonine transport via ABC system, periplasmatic | L-alanyl-L-threonine [periplasm] + ATP [cytosol] + Water [cytosol] -> ADP [cytosol] + L-alanyl-L-threonine [cytosol] + proton [cytosol] + hydrogenphosphate [cytosol] | several | - | - | -
D-alanine diffusion extracellular to periplasm | D-alanine [extracellular space] <-> D-alanine [periplasm] | several | - | - | -
D-Alanine Transport via Proton Symport, periplasmatic | D-alanine [periplasm] + proton [periplasm] <-> D-alanine [cytosol] + proton [cytosol] | several | - | - | -
L-alanine diffusion extracellular to periplasm | L-alanine [extracellular space] <-> L-alanine [periplasm] | several | - | - | -
Transport of Alanine via Pat4, periplasmatic | L-alanine [periplasm] <-> L-alanine [cytosol] | several | - | - | -
L-alanine transport in via proton symport, periplasmatic | L-alanine [periplasm] + proton [periplasm] -> L-alanine [cytosol] + proton [cytosol] | several | - | - | -
7-Amino Nitrozepam diffusion extracellular to periplasm | 7-Amino Nitrozepam [extracellular space] <-> 7-Amino Nitrozepam [periplasm] | several | - | - | -
L-arabinose diffusion extracellular to periplasm | L-arabinose [extracellular space] <-> L-arabinose [periplasm] | several | - | - | -
L-arabinose transport via ABC system, periplasmatic | L-arabinose [periplasm] + ATP [cytosol] + Water [cytosol] -> ADP [cytosol] + L-arabinose [cytosol] + proton [cytosol] + hydrogenphosphate [cytosol] | several | 3.6.3.17 | - | -
Arbutin diffusion extracellular to periplasm | Arbutin [extracellular space] <-> Arbutin [periplasm] | several | - | - | -
arbutin transport via PEP:Pyr PTS, periplasmatic | Arbutin [periplasm] + Phosphoenolpyruvate [cytosol] -> Arbutin 6-phosphate [cytosol] + Pyruvate [cytosol] | several | - | - | -
L-arginine diffusion extracellular to periplasm | L-arginine [extracellular space] <-> L-arginine [periplasm] | several | - | - | -
Y+Lat2 Utilized Transport, periplasmatic | L-arginine [periplasm] + Ornithine [cytosol] <-> L-arginine [cytosol] + Ornithine [periplasm] | several | - | - | -
ornithine transport via ABC system, periplasmatic | ATP [cytosol] + Water [cytosol] + Ornithine [periplasm] -> ADP [cytosol] + proton [cytosol] + Ornithine [cytosol] + hydrogenphosphate [cytosol] | several | 3.6.3.21 | - | -
Ornithine diffusion extracellular to periplasm | Ornithine [extracellular space] <-> Ornithine [periplasm] | several | - | - | -
arsenite diffusion extracellular to periplasm | arsenite [extracellular space] <-> arsenite [periplasm] | several | - | - | -
arsenite transport via diffusion, periplasmatic | arsenite [periplasm] <-> arsenite [cytosol] | several | - | - | -
arsenate diffusion extracellular to periplasm | arsenate [extracellular space] <-> arsenate [periplasm] | several | - | - | -
Arsenate transport via permease, periplasmatic | arsenate [periplasm] <-> arsenate [cytosol] | several | - | - | -
L-aspartate diffusion extracellular to periplasm | L-aspartate [extracellular space] <-> L-aspartate [periplasm] | several | - | - | -
L-aspartate transport via ABC system, periplasmatic | L-aspartate [periplasm] + ATP [cytosol] + Water [cytosol] -> ADP [cytosol] + L-aspartate [cytosol] + proton [cytosol] + hydrogenphosphate [cytosol] | several | 3.6.3.21 | - | -
Aspartate transport via proton symport (2 H) irreversible, periplasmatic | L-aspartate [periplasm] + 2 proton [periplasm] -> L-aspartate [cytosol] + 2 proton [cytosol] | several | - | - | -
L-asparate transport via proton symport (3 H), periplasmatic | L-aspartate [periplasm] + 3 proton [periplasm] -> L-aspartate [cytosol] + 3 proton [cytosol] | several | - | - | -
L-aspartate transport in via proton symport, periplasmatic | L-aspartate [periplasm] + proton [periplasm] -> L-aspartate [cytosol] + proton [cytosol] | several | - | - | -
(R)-3-hydroxybutyrate diffusion extracellular to periplasm | (R)-3-hydroxybutyrate [extracellular space] <-> (R)-3-hydroxybutyrate [periplasm] | several | - | - | -
Transport of (R)-3-hydroxybutanoate [extraorganism-cytosol](passive), periplasmatic | (R)-3-hydroxybutyrate [periplasm] <-> (R)-3-hydroxybutyrate [cytosol] | several | - | - | -
butanesulfonate diffusion extracellular to periplasm | butanesulfonate [extracellular space] <-> butanesulfonate [periplasm] | several | - | - | -
butanesulfonate transport via ABC system, periplasmatic | ATP [cytosol] + butanesulfonate [periplasm] + Water [cytosol] -> ADP [cytosol] + butanesulfonate [cytosol] + proton [cytosol] + hydrogenphosphate [cytosol] | several | - | - | -
butyrate diffusion extracellular to periplasm | Butyrate [extracellular space] <-> Butyrate [periplasm] | several | - | - | -
Butyrate Transport via Proton Symport, Reversible, periplasmatic | Butyrate [periplasm] + proton [periplasm] <-> Butyrate [cytosol] + proton [cytosol] | several | - | - | -
Benzamide transport via proton symport, periplasm | Benzamide [periplasm] + proton [periplasm] <-> Benzamide [cytosol] + proton [cytosol] | several | - | - | -
beta-glucuronidase reaction product export Benzoate, periplasmatic | benzoate [cytosol] -> benzoate [periplasm] | several | - | - | -
benzoate diffusion extracellular to periplasm | benzoate [extracellular space] <-> benzoate [periplasm] | several | - | - | -
chenodeoxycholate diffusion extracellular to periplasm | chenodeoxycholate [extracellular space] <-> chenodeoxycholate [periplasm] | several | - | - | -
calcium(2+) diffusion extracellular to periplasm | calcium(2+) [extracellular space] <-> calcium(2+) [periplasm] | several | 3.6.3.8 | - | -
Calcium transport via proton antiport, irreversible, periplasmatic | calcium(2+) [periplasm] + proton [cytosol] -> calcium(2+) [cytosol] + proton [periplasm] | several | - | - | -
Cob(I)alamin diffusion extracellular to periplasm | Cob(I)alamin [extracellular space] <-> Cob(I)alamin [periplasm] | several | - | - | -
Cob(1)alamin transport via ABC system, periplasmatic | ATP [cytosol] + Cob(I)alamin [periplasm] + Water [cytosol] -> ADP [cytosol] + Cob(I)alamin [cytosol] + proton [cytosol] + hydrogenphosphate [cytosol] | several | 3.6.3.33 | - | -
Cob(II)alamin diffusion extracellular to periplasm | Cob(II)alamin [extracellular space] <-> Cob(II)alamin [periplasm] | several | - | - | -
Cob(II)alamin transport via ABC system, periplasmatic | ATP [cytosol] + Cob(II)alamin [periplasm] + Water [cytosol] -> ADP [cytosol] + Cob(II)alamin [cytosol] + proton [cytosol] + hydrogenphosphate [cytosol] | several | - | - | -
cadmium transport out via ABC system, periplasmatic | ATP [cytosol] + Cadmium [cytosol] + Water [cytosol] -> ADP [cytosol] + Cadmium [periplasm] + proton [cytosol] + hydrogenphosphate [cytosol] | several | - | - | -
Cadmium diffusion extracellular to periplasm | Cadmium [extracellular space] <-> Cadmium [periplasm] | several | - | - | -
cellobiose diffusion extracellular to periplasm | cellobiose [extracellular space] <-> cellobiose [periplasm] | several | - | - | -
cellobiose transport via PEPPyr PTS, periplasmatic | cellobiose [periplasm] + Phosphoenolpyruvate [cytosol] -> 6-Phospho-beta-D-glucosyl-(1,4)-D-glucose [cytosol] + Pyruvate [cytosol] | several | - | - | -
L-cysteinylglycine diffusion extracellular to periplasm | L-cysteinylglycine [extracellular space] <-> L-cysteinylglycine [periplasm] | several | - | - | -
L-cysteinylglycine transport via ABC system, periplasmatic | ATP [cytosol] + L-cysteinylglycine [periplasm] + Water [cytosol] -> ADP [cytosol] + L-cysteinylglycine [cytosol] + proton [cytosol] + hydrogenphosphate [cytosol] | several | - | - | -
Chloramphenicol diffusion extracellular to periplasm | Chloramphenicol [extracellular space] <-> Chloramphenicol [periplasm] | several | - | - | -
Cholate diffusion extracellular to periplasm | Cholate [extracellular space] <-> Cholate [periplasm] | several | - | - | -
Choline diffusion extracellular to periplasm | Choline [extracellular space] <-> Choline [periplasm] | several | - | - | -
choline transport via proton symport, reversible, periplasmatic | Choline [periplasm] + proton [periplasm] <-> Choline [cytosol] + proton [cytosol] | several | - | - | -
Citrate diffusion extracellular to periplasm | Citrate [extracellular space] <-> Citrate [periplasm] | several | - | - | -
citrate transport in via proton symport, periplasmatic | Citrate [periplasm] + proton [periplasm] -> Citrate [cytosol] + proton [cytosol] | several | - | - | -
Citrate transport via succinate antiport, periplasmatic | Citrate [periplasm] + Succinate [cytosol] <-> Citrate [cytosol] + Succinate [periplasm] | several | - | - | -
succinate transport via proton symport (2 H), periplasmatic | 2 proton [periplasm] + Succinate [periplasm] -> 2 proton [cytosol] + Succinate [cytosol] | several | - | - | -
Succinate transport via diffusion, periplasmatic | Succinate [cytosol] <-> Succinate [periplasm] | several | - | - | -
Succintate transport via proton symport (3 H), periplasmatic | 3 proton [periplasm] + Succinate [periplasm] -> 3 proton [cytosol] + Succinate [cytosol] | several | - | - | -
Succinate diffusion extracellular to periplasm | Succinate [extracellular space] <-> Succinate [periplasm] | several | - | - | -
iron (III) dicitrate transport via ABC system, periplasmatic | ATP [cytosol] + 2 Citrate [periplasm] + Fe3+ [periplasm] + Water [cytosol] -> ADP [cytosol] + 2 Citrate [cytosol] + Fe3+ [cytosol] + proton [cytosol] + hydrogenphosphate [cytosol] | several | - | - | -
Chloride diffusion extracellular to periplasm | Chloride [extracellular space] <-> Chloride [periplasm] | several | - | - | -
Major Facilitator(MFS) TCDB:2.A.1.14.6, periplasmatic | Chloride [periplasm] <-> Chloride [cytosol] | several | - | - | -
carbon dioxide diffusion extracellular to periplasm | Carbon dioxide [extracellular space] <-> Carbon dioxide [periplasm] | several | - | - | -
CO2 Transporter via Diffusion, periplasmatic | Carbon dioxide [periplasm] <-> Carbon dioxide [cytosol] | several | - | - | -
Co2+ diffusion extracellular to periplasm | Co2+ [extracellular space] <-> Co2+ [periplasm] | several | - | - | -
cobalt transport in/out via permease (no H+), periplasmatic | Co2+ [cytosol] <-> Co2+ [periplasm] | several | - | - | -
L-Carnitine diffusion extracellular to periplasm | L-Carnitine [extracellular space] <-> L-Carnitine [periplasm] | several | - | - | -
Carnitine/butyrobetaine antiporter, periplasmatic | L-Carnitine [periplasm] + gamma-butyrobetaine [cytosol] <-> L-Carnitine [cytosol] + gamma-butyrobetaine [periplasm] | several | - | - | -
gamma-butyrobetaine diffusion extracellular to periplasm | gamma-butyrobetaine [extracellular space] <-> gamma-butyrobetaine [periplasm] | several | - | - | -
cytosine diffusion extracellular to periplasm | cytosine [extracellular space] <-> cytosine [periplasm] | several | - | - | -
cytosine transport in via proton symport, periplasmatic | cytosine [periplasm] + proton [periplasm] -> cytosine [cytosol] + proton [cytosol] | several | - | - | -
crotonobetaine diffusion extracellular to periplasm | crotonobetaine [extracellular space] <-> crotonobetaine [periplasm] | several | - | - | -
Crotonobetaine transport, periplasmatic | crotonobetaine [cytosol] -> crotonobetaine [periplasm] | several | - | - | -
Cu2+ diffusion extracellular to periplasm | Cu2+ [extracellular space] <-> Cu2+ [periplasm] | several | - | - | -
Copper transport via ABC system, periplasmatic | ATP [cytosol] + Cu2+ [periplasm] + Water [cytosol] -> ADP [cytosol] + Cu2+ [cytosol] + proton [cytosol] + hydrogenphosphate [cytosol] | several | - | - | -
Copper export via ATPase, periplasmatic | ATP [cytosol] + Cu2+ [cytosol] + Water [cytosol] -> ADP [cytosol] + Cu2+ [periplasm] + proton [cytosol] + hydrogenphosphate [cytosol] | several | - | - | -
Cytidine diffusion extracellular to periplasm | Cytidine [extracellular space] <-> Cytidine [periplasm] | several | - | - | -
Cytidine Transport in via Proton Symport, Reversible, periplasmatic | Cytidine [periplasm] + proton [periplasm] <-> Cytidine [cytosol] + proton [cytosol] | several | - | - | -
Clonazepam diffusion extracellular to periplasm | Clonazepam [extracellular space] <-> Clonazepam [periplasm] | several | - | - | -
2-deoxyadenosine diffusion extracellular to periplasm | 2-deoxyadenosine [extracellular space] <-> 2-deoxyadenosine [periplasm] | several | - | - | -
deoxyadenosine transport in via proton symport reversible, periplasmatic | 2-deoxyadenosine [periplasm] + proton [periplasm] <-> 2-deoxyadenosine [cytosol] + proton [cytosol] | several | - | - | -
deoxycholic acid diffusion extracellular to periplasm | deoxycholic acid [extracellular space] <-> deoxycholic acid [periplasm] | several | - | - | -
Deoxycytidine diffusion extracellular to periplasm | Deoxycytidine [extracellular space] <-> Deoxycytidine [periplasm] | several | - | - | -
deoxycytidine transport in via proton symport reversible, periplasmatic | Deoxycytidine [periplasm] + proton [periplasm] <-> Deoxycytidine [cytosol] + proton [cytosol] | several | - | - | -
Gemcitabine diffusion extracellular to periplasm | Gemcitabine [extracellular space] <-> Gemcitabine [periplasm] | several | - | - | -
Cytidine Deaminase (Gemcitabine), periplasmatic | Gemcitabine + Water + proton -> 2,2-Difluorodeoxyuridine + Ammonium | periplasm | - | - | -
2,2-Difluorodeoxyuridine diffusion extracellular to periplasm | 2,2-Difluorodeoxyuridine [extracellular space] <-> 2,2-Difluorodeoxyuridine [periplasm] | several | - | - | -
glycochenodeoxycholate diffusion extracellular to periplasm | glycochenodeoxycholate [extracellular space] <-> glycochenodeoxycholate [periplasm] | several | - | - | -
Deoxyguanosine diffusion extracellular to periplasm | Deoxyguanosine [extracellular space] <-> Deoxyguanosine [periplasm] | several | - | - | -
deoxyguanosine transport in via proton symport, periplasmatic | Deoxyguanosine [periplasm] + proton [periplasm] -> Deoxyguanosine [cytosol] + proton [cytosol] | several | - | - | -
5,6-Dihydro-5-fluorouracil diffusion extracellular to periplasm | 5,6-Dihydro-5-fluorouracil [extracellular space] <-> 5,6-Dihydro-5-fluorouracil [periplasm] | several | - | - | -
5,6-Dihydro 5-Fluoro Uracil Transport via Faciliated Diffusion, periplasmatic | 5,6-Dihydro-5-fluorouracil [periplasm] <-> 5,6-Dihydro-5-fluorouracil [cytosol] | several | - | - | -
2,3-dihydroxicinnamic acid diffusion extracellular to periplasm | 2,3-dihydroxicinnamic acid [extracellular space] <-> 2,3-dihydroxicinnamic acid [periplasm] | several | - | - | -
2,3-dihydroxicinnamic acid transport in via proton symport reversible, periplasmatic | 2,3-dihydroxicinnamic acid [periplasm] + proton [periplasm] <-> 2,3-dihydroxicinnamic acid [cytosol] + proton [cytosol] | several | - | - | -
3-(2,3-Dihydroxyphenyl)propanoate diffusion extracellular to periplasm | 3-(2,3-Dihydroxyphenyl)propanoate [extracellular space] <-> 3-(2,3-Dihydroxyphenyl)propanoate [periplasm] | several | - | - | -
3-(2,3-Dihydroxyphenyl)propanoate transport in via proton symport reversible, periplasmatic | 3-(2,3-Dihydroxyphenyl)propanoate [periplasm] + proton [periplasm] <-> 3-(2,3-Dihydroxyphenyl)propanoate [cytosol] + proton [cytosol] | several | - | - | -
Deoxyinosine diffusion extracellular to periplasm | Deoxyinosine [extracellular space] <-> Deoxyinosine [periplasm] | several | - | - | -
deoxyinosine transport in via proton symport, periplasmatic | Deoxyinosine [periplasm] + proton [periplasm] -> Deoxyinosine [cytosol] + proton [cytosol] | several | - | - | -
Dimethyl sulfoxide diffusion extracellular to periplasm | Dimethyl sulfoxide [extracellular space] <-> Dimethyl sulfoxide [periplasm] | several | - | - | -
Dimethyl sulfide diffusion extracellular to periplasm | Dimethyl sulfide [extracellular space] <-> Dimethyl sulfide [periplasm] | several | - | - | -
2-deoxy-D-ribose diffusion extracellular to periplasm | 2-deoxy-D-ribose [extracellular space] <-> 2-deoxy-D-ribose [periplasm] | several | - | - | -
Deoxyribose transport via ABC system, periplasmatic | ATP [cytosol] + 2-deoxy-D-ribose [periplasm] + Water [cytosol] -> ADP [cytosol] + 2-deoxy-D-ribose [cytosol] + proton [cytosol] + hydrogenphosphate [cytosol] | several | - | - | -
Deoxyuridine diffusion extracellular to periplasm | Deoxyuridine [extracellular space] <-> Deoxyuridine [periplasm] | several | - | - | -
deoxyuridine transport in via proton symport, periplasmatic | Deoxyuridine [periplasm] + proton [periplasm] -> Deoxyuridine [cytosol] + proton [cytosol] | several | - | - | -
etha[c] diffusion extracellular to periplasm | Ethanolamine [extracellular space] <-> Ethanolamine [periplasm] | several | - | - | -
Ethanolamine transport in via proton symport, periplasmatic | Ethanolamine [periplasm] + proton [periplasm] -> Ethanolamine [cytosol] + proton [cytosol] | several | - | - | -